modelSCE_galactosidase (edkerk/pcSecYeastSpecies): Transport (part 18 of 43)
Organism: Saccharomyces cerevisiae S288C
9745 reactions and 290 genes.
The model file names no subsystems; reactions are grouped by the subsystem or pathway that their identifiers have in BiGG, VMH, KEGG or MetaCyc, so a group may be only a fragment of its pathway.

- YDL095W_M8_GNG_G4_mature_COPI_G1 [cytoplasm] -> YDL095W_mature [endoplasmic reticulum]. YDL095W M8 GNG G4 mature GLER COPI uncoating and fission Rer1p Ret2p Cop1p Sec27p Sec21p Bet1p, no gene assigned.
- YDL095W_mature [endoplasmic reticulum] -> YDL095W_folding [endoplasmic reticulum membrane]. YDL095W_M8_GNG_G4_mature_GLER3_final demand, no gene assigned.
- YDL120W_peptide [cytoplasm] -> YDL120W_peptide [mitochondrion]. Importing YDL120W into m, no gene assigned.
- YDL120W_subunit [mitochondrion] -> YDL120W_subunit [cytoplasm]. export YDL120W subunit from m, no gene assigned.
- YDL131W_peptide [cytoplasm] -> YDL131W_peptide [mitochondrion]. Importing YDL131W into m, no gene assigned.
- YDL131W_subunit [mitochondrion] -> YDL131W_subunit [cytoplasm]. export YDL131W subunit from m, no gene assigned.
- YDL142C_peptide [cytoplasm] -> YDL142C_peptide [mitochondrion]. Importing YDL142C into m, no gene assigned.
- YDL142C_subunit [mitochondrion] -> YDL142C_subunit [cytoplasm]. export YDL142C subunit from m, no gene assigned.
- YDL171C_peptide [cytoplasm] -> YDL171C_peptide [mitochondrion]. Importing YDL171C into m, no gene assigned.
- YDL171C_subunit [mitochondrion] -> YDL171C_subunit [cytoplasm]. export YDL171C subunit from m, no gene assigned.
- YDL174C_peptide [cytoplasm] -> YDL174C_peptide [mitochondrion]. Importing YDL174C into m, no gene assigned.
- YDL174C_subunit [mitochondrion] -> YDL174C_subunit [cytoplasm]. export YDL174C subunit from m, no gene assigned.
- YDL178W_peptide [cytoplasm] -> YDL178W_peptide [mitochondrion]. Importing YDL178W into m, no gene assigned.
- YDL178W_subunit [mitochondrion] -> YDL178W_subunit [cytoplasm]. export YDL178W subunit from m, no gene assigned.
- YDL198C_peptide [cytoplasm] -> YDL198C_peptide [mitochondrion]. Importing YDL198C into m, no gene assigned.
- YDL198C_subunit [mitochondrion] -> YDL198C_subunit [cytoplasm]. export YDL198C subunit from m, no gene assigned.
- YDL205C_peptide [cytoplasm] -> YDL205C_peptide [nucleus]. Importing YDL205C into n, no gene assigned.
- YDL205C_subunit [nucleus] -> YDL205C_subunit [cytoplasm]. export YDL205C subunit from n, no gene assigned.
- 14 H2O [cytoplasm] + 14 ATP [cytoplasm] + YDL210W_translocate_3 [cytoplasm] -> 14 H+ [cytoplasm] + 14 phosphate [cytoplasm] + 14 ADP [cytoplasm] + YDL210W [endoplasmic reticulum]. YDL210W_Post_translation_PSTA_sec_BIP_NEFS_complex, no gene assigned.
- 8 Ubiquitin_for_Transfer [cytoplasm] + YDL210W_misf_G5 [endoplasmic reticulum] -> 8 Ubiquitin [cytoplasm] + YDL210W_misf_G6 [cytoplasm]. YDL210W_Survaliancecplx formation of misfoled protein_Yos9p_Hrd1p_Hrd3p, no gene assigned.
- YDL210W_COP_coated [endoplasmic reticulum] -> YDL210W_COP_coated [cytoplasm]. YDL210W_COPII_common_ERGLA_Sec12p_Sar1p_Sec23p_Sec24p_Erv29p COPII formation, no gene assigned.
- H2O [cytoplasm] + GTP [cytoplasm] + YDL210W_COP_coated [cytoplasm] -> H+ [cytoplasm] + phosphate [cytoplasm] + GDP [cytoplasm] + YDL210W [Golgi]. YDL210W_COPII_common_ERGLA_Ypt1p_Uso1p_bug1p_Bet3p_Bet5p_Trs20p_Trs23p_Trs31p_Trs33p COPII fusion, no gene assigned.
- 4 H2O [cytoplasm] + 4 GTP [cytoplasm] + YDL210W_mature [Golgi] -> 4 H+ [cytoplasm] + 4 phosphate [cytoplasm] + 4 GDP [cytoplasm] + YDL210W_folding [vacuolar membrane]. YDL210W_mature_Direct vacuol transit pathway_Apl6p_Aps3p_Apm3p_Apl5p_Vam3p_Clc1p_Chc1p_Arf1p_Swa2p_Vps1p, no gene assigned.
- YDL210W_folding [vacuolar membrane] -> r_1101_1_complex [cytoplasm]. r_1101_1_complex_formation, no gene assigned.
- YDL210W_folding [vacuolar membrane] -> r_1102_complex [cytoplasm]. r_1102_complex_formation, no gene assigned.
- YDL215C_peptide [cytoplasm] -> YDL215C_peptide [mitochondrion]. Importing YDL215C into m, no gene assigned.
- YDL215C_subunit [mitochondrion] -> YDL215C_subunit [cytoplasm]. export YDL215C subunit from m, no gene assigned.
- YDL236W_peptide [cytoplasm] -> YDL236W_peptide [nucleus]. Importing YDL236W into n, no gene assigned.
- YDL236W_subunit [nucleus] -> YDL236W_subunit [cytoplasm]. export YDL236W subunit from n, no gene assigned.
- 14 H2O [cytoplasm] + 14 ATP [cytoplasm] + YDL245C_translocate_3 [cytoplasm] -> 14 H+ [cytoplasm] + 14 phosphate [cytoplasm] + 14 ADP [cytoplasm] + YDL245C [endoplasmic reticulum]. YDL245C_Post_translation_PSTA_sec_BIP_NEFS_complex, no gene assigned.
- 8 Ubiquitin_for_Transfer [cytoplasm] + YDL245C_misf_G5 [endoplasmic reticulum] -> 8 Ubiquitin [cytoplasm] + YDL245C_misf_G6 [cytoplasm]. YDL245C_Survaliancecplx formation of misfoled protein_Yos9p_Hrd1p_Hrd3p, no gene assigned.
- YDL245C_COP_coated [endoplasmic reticulum] -> YDL245C_COP_coated [cytoplasm]. YDL245C_COPII_common_ERGLA_Sec12p_Sar1p_Sec23p_Sec24p_Erv29p COPII formation, no gene assigned.
- H2O [cytoplasm] + GTP [cytoplasm] + YDL245C_COP_coated [cytoplasm] -> H+ [cytoplasm] + phosphate [cytoplasm] + GDP [cytoplasm] + YDL245C [Golgi]. YDL245C_COPII_common_ERGLA_Ypt1p_Uso1p_bug1p_Bet3p_Bet5p_Trs20p_Trs23p_Trs31p_Trs33p COPII fusion, no gene assigned.
- H2O [cytoplasm] + GTP [cytoplasm] + YDL245C_mature [Golgi] -> H+ [cytoplasm] + phosphate [cytoplasm] + GDP [cytoplasm] + YDL245C_folding [cell envelope]. YDL245C mature LDSV Arf1p Sec3p Sec5p Sec6p Sec8p Sec10p Sec15p Exo70p Exo84p Sec4p Chc1p Clc1p, no gene assigned.
- YDL245C_folding [cell envelope] -> r_1134_1_complex [cytoplasm]. r_1134_1_complex_formation, no gene assigned.
- YDL245C_folding [cell envelope] -> r_1139_1_complex [cytoplasm]. r_1139_1_complex_formation, no gene assigned.
- YDL245C_folding [cell envelope] -> r_1166_1_complex [cytoplasm]. r_1166_1_complex_formation, no gene assigned.
- YDL245C_folding [cell envelope] -> r_1717_1_fwd_complex [cytoplasm]. r_1717_1_fwd_complex_formation, no gene assigned.
- YDL245C_folding [cell envelope] -> r_1717_1_rvs_complex [cytoplasm]. r_1717_1_rvs_complex_formation, no gene assigned.
- YDL245C_folding [cell envelope] -> r_1908_1_fwd_complex [cytoplasm]. r_1908_1_fwd_complex_formation, no gene assigned.
- YDL245C_folding [cell envelope] -> r_1908_1_rvs_complex [cytoplasm]. r_1908_1_rvs_complex_formation, no gene assigned.
- YDL245C_folding [cell envelope] -> r_1910_1_fwd_complex [cytoplasm]. r_1910_1_fwd_complex_formation, no gene assigned.
- YDL245C_folding [cell envelope] -> r_1910_1_rvs_complex [cytoplasm]. r_1910_1_rvs_complex_formation, no gene assigned.
- YDL245C_folding [cell envelope] -> r_2105_1_fwd_complex [cytoplasm]. r_2105_1_fwd_complex_formation, no gene assigned.
- YDL245C_folding [cell envelope] -> r_2105_1_rvs_complex [cytoplasm]. r_2105_1_rvs_complex_formation, no gene assigned.
- YDL245C_folding [cell envelope] -> r_4395_1_fwd_complex [cytoplasm]. r_4395_1_fwd_complex_formation, no gene assigned.
- YDL245C_folding [cell envelope] -> r_4395_1_rvs_complex [cytoplasm]. r_4395_1_rvs_complex_formation, no gene assigned.
- 15 H2O [cytoplasm] + 15 ATP [cytoplasm] + YDL247W_translocate_3 [cytoplasm] -> 15 H+ [cytoplasm] + 15 phosphate [cytoplasm] + 15 ADP [cytoplasm] + YDL247W [endoplasmic reticulum]. YDL247W_Post_translation_PSTA_sec_BIP_NEFS_complex, no gene assigned.
- 8 Ubiquitin_for_Transfer [cytoplasm] + YDL247W_misf_G5 [endoplasmic reticulum] -> 8 Ubiquitin [cytoplasm] + YDL247W_misf_G6 [cytoplasm]. YDL247W_Survaliancecplx formation of misfoled protein_Yos9p_Hrd1p_Hrd3p, no gene assigned.
- YDL247W_COP_coated [endoplasmic reticulum] -> YDL247W_COP_coated [cytoplasm]. YDL247W_COPII_common_ERGLA_Sec12p_Sar1p_Sec23p_Sec24p_Erv29p COPII formation, no gene assigned.
- H2O [cytoplasm] + GTP [cytoplasm] + YDL247W_COP_coated [cytoplasm] -> H+ [cytoplasm] + phosphate [cytoplasm] + GDP [cytoplasm] + YDL247W [Golgi]. YDL247W_COPII_common_ERGLA_Ypt1p_Uso1p_bug1p_Bet3p_Bet5p_Trs20p_Trs23p_Trs31p_Trs33p COPII fusion, no gene assigned.
- H2O [cytoplasm] + GTP [cytoplasm] + YDL247W_mature [Golgi] -> H+ [cytoplasm] + phosphate [cytoplasm] + GDP [cytoplasm] + YDL247W_folding [cell envelope]. YDL247W mature LDSV Arf1p Sec3p Sec5p Sec6p Sec8p Sec10p Sec15p Exo70p Exo84p Sec4p Chc1p Clc1p, no gene assigned.
- YDL247W_folding [cell envelope] -> r_1166_2_complex [cytoplasm]. r_1166_2_complex_formation, no gene assigned.
- YDL247W_folding [cell envelope] -> r_1227_2_complex [cytoplasm]. r_1227_2_complex_formation, no gene assigned.
- YDR009W_peptide [cytoplasm] -> YDR009W_peptide [nucleus]. Importing YDR009W into n, no gene assigned.
- YDR009W_subunit [nucleus] -> YDR009W_subunit [cytoplasm]. export YDR009W subunit from n, no gene assigned.
- YDR019C_peptide [cytoplasm] -> YDR019C_peptide [mitochondrion]. Importing YDR019C into m, no gene assigned.
- YDR019C_subunit [mitochondrion] -> YDR019C_subunit [cytoplasm]. export YDR019C subunit from m, no gene assigned.
- YDR035W_peptide [cytoplasm] -> YDR035W_peptide [nucleus]. Importing YDR035W into n, no gene assigned.
- YDR035W_subunit [nucleus] -> YDR035W_subunit [cytoplasm]. export YDR035W subunit from n, no gene assigned.
- YDR036C_peptide [cytoplasm] -> YDR036C_peptide [mitochondrion]. Importing YDR036C into m, no gene assigned.
- YDR036C_subunit [mitochondrion] -> YDR036C_subunit [cytoplasm]. export YDR036C subunit from m, no gene assigned.
- 27 H2O [cytoplasm] + 27 ATP [cytoplasm] + YDR038C_translocate_3 [cytoplasm] -> 27 H+ [cytoplasm] + 27 phosphate [cytoplasm] + 27 ADP [cytoplasm] + YDR038C [endoplasmic reticulum]. YDR038C_Post_translation_PSTA_sec_BIP_NEFS_complex, no gene assigned.
- 8 Ubiquitin_for_Transfer [cytoplasm] + YDR038C_misf_G5 [endoplasmic reticulum] -> 8 Ubiquitin [cytoplasm] + YDR038C_misf_G6 [cytoplasm]. YDR038C_Survaliancecplx formation of misfoled protein_Yos9p_Hrd1p_Hrd3p, no gene assigned.
- YDR038C_COP_coated [endoplasmic reticulum] -> YDR038C_COP_coated [cytoplasm]. YDR038C_COPII_common_ERGLA_Sec12p_Sar1p_Sec23p_Sec24p_Erv29p COPII formation, no gene assigned.
- H2O [cytoplasm] + GTP [cytoplasm] + YDR038C_COP_coated [cytoplasm] -> H+ [cytoplasm] + phosphate [cytoplasm] + GDP [cytoplasm] + YDR038C [Golgi]. YDR038C_COPII_common_ERGLA_Ypt1p_Uso1p_bug1p_Bet3p_Bet5p_Trs20p_Trs23p_Trs31p_Trs33p COPII fusion, no gene assigned.
- H2O [cytoplasm] + GTP [cytoplasm] + YDR038C_mature [Golgi] -> H+ [cytoplasm] + phosphate [cytoplasm] + GDP [cytoplasm] + YDR038C_folding [cell envelope]. YDR038C mature LDSV Arf1p Sec3p Sec5p Sec6p Sec8p Sec10p Sec15p Exo70p Exo84p Sec4p Chc1p Clc1p, no gene assigned.
- YDR038C_folding [cell envelope] -> r_4224_1_complex [cytoplasm]. r_4224_1_complex_formation, no gene assigned.
- 27 H2O [cytoplasm] + 27 ATP [cytoplasm] + YDR039C_translocate_3 [cytoplasm] -> 27 H+ [cytoplasm] + 27 phosphate [cytoplasm] + 27 ADP [cytoplasm] + YDR039C [endoplasmic reticulum]. YDR039C_Post_translation_PSTA_sec_BIP_NEFS_complex, no gene assigned.
- 8 Ubiquitin_for_Transfer [cytoplasm] + YDR039C_misf_G5 [endoplasmic reticulum] -> 8 Ubiquitin [cytoplasm] + YDR039C_misf_G6 [cytoplasm]. YDR039C_Survaliancecplx formation of misfoled protein_Yos9p_Hrd1p_Hrd3p, no gene assigned.
- YDR039C_COP_coated [endoplasmic reticulum] -> YDR039C_COP_coated [cytoplasm]. YDR039C_COPII_common_ERGLA_Sec12p_Sar1p_Sec23p_Sec24p_Erv29p COPII formation, no gene assigned.
- H2O [cytoplasm] + GTP [cytoplasm] + YDR039C_COP_coated [cytoplasm] -> H+ [cytoplasm] + phosphate [cytoplasm] + GDP [cytoplasm] + YDR039C [Golgi]. YDR039C_COPII_common_ERGLA_Ypt1p_Uso1p_bug1p_Bet3p_Bet5p_Trs20p_Trs23p_Trs31p_Trs33p COPII fusion, no gene assigned.
- H2O [cytoplasm] + GTP [cytoplasm] + YDR039C_mature [Golgi] -> H+ [cytoplasm] + phosphate [cytoplasm] + GDP [cytoplasm] + YDR039C_folding [cell envelope]. YDR039C mature LDSV Arf1p Sec3p Sec5p Sec6p Sec8p Sec10p Sec15p Exo70p Exo84p Sec4p Chc1p Clc1p, no gene assigned.
- YDR039C_folding [cell envelope] -> r_4224_2_complex [cytoplasm]. r_4224_2_complex_formation, no gene assigned.
- 27 H2O [cytoplasm] + 27 ATP [cytoplasm] + YDR040C_translocate_3 [cytoplasm] -> 27 H+ [cytoplasm] + 27 phosphate [cytoplasm] + 27 ADP [cytoplasm] + YDR040C [endoplasmic reticulum]. YDR040C_Post_translation_PSTA_sec_BIP_NEFS_complex, no gene assigned.
- 8 Ubiquitin_for_Transfer [cytoplasm] + YDR040C_misf_G5 [endoplasmic reticulum] -> 8 Ubiquitin [cytoplasm] + YDR040C_misf_G6 [cytoplasm]. YDR040C_Survaliancecplx formation of misfoled protein_Yos9p_Hrd1p_Hrd3p, no gene assigned.
- YDR040C_COP_coated [endoplasmic reticulum] -> YDR040C_COP_coated [cytoplasm]. YDR040C_COPII_common_ERGLA_Sec12p_Sar1p_Sec23p_Sec24p_Erv29p COPII formation, no gene assigned.
- H2O [cytoplasm] + GTP [cytoplasm] + YDR040C_COP_coated [cytoplasm] -> H+ [cytoplasm] + phosphate [cytoplasm] + GDP [cytoplasm] + YDR040C [Golgi]. YDR040C_COPII_common_ERGLA_Ypt1p_Uso1p_bug1p_Bet3p_Bet5p_Trs20p_Trs23p_Trs31p_Trs33p COPII fusion, no gene assigned.
- H2O [cytoplasm] + GTP [cytoplasm] + YDR040C_mature [Golgi] -> H+ [cytoplasm] + phosphate [cytoplasm] + GDP [cytoplasm] + YDR040C_folding [cell envelope]. YDR040C mature LDSV Arf1p Sec3p Sec5p Sec6p Sec8p Sec10p Sec15p Exo70p Exo84p Sec4p Chc1p Clc1p, no gene assigned.
- YDR040C_folding [cell envelope] -> r_4224_3_complex [cytoplasm]. r_4224_3_complex_formation, no gene assigned.
- 8 H2O [cytoplasm] + 8 ATP [cytoplasm] + YDR044W_translocate_3 [cytoplasm] -> 8 H+ [cytoplasm] + 8 phosphate [cytoplasm] + 8 ADP [cytoplasm] + YDR044W [endoplasmic reticulum]. YDR044W_Post_translation_PSTA_sec_BIP_NEFS_complex, no gene assigned.
- 8 Ubiquitin_for_Transfer [cytoplasm] + YDR044W_DSB_misf_G5 [endoplasmic reticulum] -> 8 Ubiquitin [cytoplasm] + YDR044W_DSB_misf_G6 [cytoplasm]. YDR044W_DSB_Survaliancecplx formation of misfoled protein_Yos9p_Hrd1p_Hrd3p, no gene assigned.
- YDR044W_DSB_COP_coated [endoplasmic reticulum] -> YDR044W_DSB_COP_coated [cytoplasm]. YDR044W_DSB_COPII_common_ERGLA_Sec12p_Sar1p_Sec23p_Sec24p_Erv29p COPII formation, no gene assigned.
- H2O [cytoplasm] + GTP [cytoplasm] + YDR044W_DSB_COP_coated [cytoplasm] -> H+ [cytoplasm] + phosphate [cytoplasm] + GDP [cytoplasm] + YDR044W_DSB [Golgi]. YDR044W_DSB_COPII_common_ERGLA_Ypt1p_Uso1p_bug1p_Bet3p_Bet5p_Trs20p_Trs23p_Trs31p_Trs33p COPII fusion, no gene assigned.
- YDR044W_DSB_mature [Golgi] -> YDR044W_folding [cytoplasm]. YDR044W DSB mature transportFromGolgiToOthercompartment, no gene assigned.
- 15 H2O [cytoplasm] + 15 ATP [cytoplasm] + YDR046C_translocate_3 [cytoplasm] -> 15 H+ [cytoplasm] + 15 phosphate [cytoplasm] + 15 ADP [cytoplasm] + YDR046C [endoplasmic reticulum]. YDR046C_Post_translation_PSTA_sec_BIP_NEFS_complex, no gene assigned.
- 8 Ubiquitin_for_Transfer [cytoplasm] + YDR046C_misf_G5 [endoplasmic reticulum] -> 8 Ubiquitin [cytoplasm] + YDR046C_misf_G6 [cytoplasm]. YDR046C_Survaliancecplx formation of misfoled protein_Yos9p_Hrd1p_Hrd3p, no gene assigned.
- YDR046C_COP_coated [endoplasmic reticulum] -> YDR046C_COP_coated [cytoplasm]. YDR046C_COPII_common_ERGLA_Sec12p_Sar1p_Sec23p_Sec24p_Erv29p COPII formation, no gene assigned.
- H2O [cytoplasm] + GTP [cytoplasm] + YDR046C_COP_coated [cytoplasm] -> H+ [cytoplasm] + phosphate [cytoplasm] + GDP [cytoplasm] + YDR046C [Golgi]. YDR046C_COPII_common_ERGLA_Ypt1p_Uso1p_bug1p_Bet3p_Bet5p_Trs20p_Trs23p_Trs31p_Trs33p COPII fusion, no gene assigned.
- H2O [cytoplasm] + GTP [cytoplasm] + YDR046C_mature [Golgi] -> H+ [cytoplasm] + phosphate [cytoplasm] + GDP [cytoplasm] + YDR046C_folding [cell envelope]. YDR046C mature LDSV Arf1p Sec3p Sec5p Sec6p Sec8p Sec10p Sec15p Exo70p Exo84p Sec4p Chc1p Clc1p, no gene assigned.
- YDR046C_folding [cell envelope] -> r_1183_3_fwd_complex [cytoplasm]. r_1183_3_fwd_complex_formation, no gene assigned.
- YDR046C_folding [cell envelope] -> r_1183_3_rvs_complex [cytoplasm]. r_1183_3_rvs_complex_formation, no gene assigned.
- YDR046C_folding [cell envelope] -> r_1192_4_fwd_complex [cytoplasm]. r_1192_4_fwd_complex_formation, no gene assigned.
- YDR046C_folding [cell envelope] -> r_1192_4_rvs_complex [cytoplasm]. r_1192_4_rvs_complex_formation, no gene assigned.
- YDR046C_folding [cell envelope] -> r_1205_4_fwd_complex [cytoplasm]. r_1205_4_fwd_complex_formation, no gene assigned.
- YDR046C_folding [cell envelope] -> r_1205_4_rvs_complex [cytoplasm]. r_1205_4_rvs_complex_formation, no gene assigned.
- YDR046C_folding [cell envelope] -> r_1211_4_fwd_complex [cytoplasm]. r_1211_4_fwd_complex_formation, no gene assigned.
- YDR046C_folding [cell envelope] -> r_1211_4_rvs_complex [cytoplasm]. r_1211_4_rvs_complex_formation, no gene assigned.
- YDR046C_folding [cell envelope] -> r_1214_3_fwd_complex [cytoplasm]. r_1214_3_fwd_complex_formation, no gene assigned.
- YDR046C_folding [cell envelope] -> r_1214_3_rvs_complex [cytoplasm]. r_1214_3_rvs_complex_formation, no gene assigned.
- YDR046C_folding [cell envelope] -> r_1215_3_fwd_complex [cytoplasm]. r_1215_3_fwd_complex_formation, no gene assigned.
- YDR046C_folding [cell envelope] -> r_1215_3_rvs_complex [cytoplasm]. r_1215_3_rvs_complex_formation, no gene assigned.
- YDR046C_folding [cell envelope] -> r_1218_3_fwd_complex [cytoplasm]. r_1218_3_fwd_complex_formation, no gene assigned.
- YDR046C_folding [cell envelope] -> r_1218_3_rvs_complex [cytoplasm]. r_1218_3_rvs_complex_formation, no gene assigned.
- YDR046C_folding [cell envelope] -> r_1219_3_fwd_complex [cytoplasm]. r_1219_3_fwd_complex_formation, no gene assigned.
- YDR046C_folding [cell envelope] -> r_1219_3_rvs_complex [cytoplasm]. r_1219_3_rvs_complex_formation, no gene assigned.
- YDR046C_folding [cell envelope] -> r_1223_4_fwd_complex [cytoplasm]. r_1223_4_fwd_complex_formation, no gene assigned.
- YDR046C_folding [cell envelope] -> r_1223_4_rvs_complex [cytoplasm]. r_1223_4_rvs_complex_formation, no gene assigned.
- YDR046C_folding [cell envelope] -> r_1224_4_fwd_complex [cytoplasm]. r_1224_4_fwd_complex_formation, no gene assigned.
- YDR046C_folding [cell envelope] -> r_1224_4_rvs_complex [cytoplasm]. r_1224_4_rvs_complex_formation, no gene assigned.
- YDR058C_peptide [cytoplasm] -> YDR058C_peptide [mitochondrion]. Importing YDR058C into m, no gene assigned.
- YDR058C_subunit [mitochondrion] -> YDR058C_subunit [cytoplasm]. export YDR058C subunit from m, no gene assigned.
- 14 H2O [cytoplasm] + 14 ATP [cytoplasm] + YDR062W_translocate_3 [cytoplasm] -> 14 H+ [cytoplasm] + 14 phosphate [cytoplasm] + 14 ADP [cytoplasm] + YDR062W [endoplasmic reticulum]. YDR062W_Post_translation_PSTA_sec_BIP_NEFS_complex, no gene assigned.
- 8 Ubiquitin_for_Transfer [cytoplasm] + YDR062W_misf_G5 [endoplasmic reticulum] -> 8 Ubiquitin [cytoplasm] + YDR062W_misf_G6 [cytoplasm]. YDR062W_ERADM_sec_Sbh1p_Sss1p_Ssh1p_Cdc48p_Ubx2p_Ufd1p_Npl4p_complex, no gene assigned.
- YDR062W_COP_coated [endoplasmic reticulum] -> YDR062W_COP_coated [cytoplasm]. YDR062W_COPII_common_ERGLA_Sec12p_Sar1p_Sec23p_Sec24p_Erv29p COPII formation, no gene assigned.
- H2O [cytoplasm] + GTP [cytoplasm] + YDR062W_COP_coated [cytoplasm] -> H+ [cytoplasm] + phosphate [cytoplasm] + GDP [cytoplasm] + YDR062W [Golgi]. YDR062W_COPII_common_ERGLA_Ypt1p_Uso1p_bug1p_Bet3p_Bet5p_Trs20p_Trs23p_Trs31p_Trs33p COPII fusion, no gene assigned.
- 2 H2O [cytoplasm] + 2 GTP [cytoplasm] + YDR062W_mature [Golgi] -> 2 H+ [cytoplasm] + 2 phosphate [cytoplasm] + 2 GDP [cytoplasm] + YDR062W_mature_COPI_G1 [cytoplasm]. YDR062W mature GLER COPI formation Arf1p Gea1p Gea2p Rer1p Erd2p Cop1p Sec26p Sec27p Sec21p Ret2p Sec28p Ret3p, no gene assigned.
- YDR062W_mature_COPI_G1 [cytoplasm] -> YDR062W_mature [endoplasmic reticulum]. YDR062W mature GLER COPI uncoating and fission Rer1p Ret2p Cop1p Sec27p Sec21p Bet1p, no gene assigned.
- YDR062W_mature [endoplasmic reticulum] -> YDR062W_folding [endoplasmic reticulum membrane]. YDR062W_mature_GLER3_final demand, no gene assigned.
- YDR062W_folding [endoplasmic reticulum membrane] + YMR296C_folding [endoplasmic reticulum membrane] -> r_0993_2_complex [cytoplasm]. r_0993_2_complex_formation, no gene assigned.
- 40 H2O [cytoplasm] + 40 ATP [cytoplasm] + YDR093W_translocate_3 [cytoplasm] -> 40 H+ [cytoplasm] + 40 phosphate [cytoplasm] + 40 ADP [cytoplasm] + YDR093W [endoplasmic reticulum]. YDR093W_Post_translation_PSTA_sec_BIP_NEFS_complex, no gene assigned.
- 8 Ubiquitin_for_Transfer [cytoplasm] + YDR093W_misf_G5 [endoplasmic reticulum] -> 8 Ubiquitin [cytoplasm] + YDR093W_misf_G6 [cytoplasm]. YDR093W_Survaliancecplx formation of misfoled protein_Yos9p_Hrd1p_Hrd3p, no gene assigned.
- YDR093W_COP_coated [endoplasmic reticulum] -> YDR093W_COP_coated [cytoplasm]. YDR093W_COPII_common_ERGLA_Sec12p_Sar1p_Sec23p_Sec24p_Erv29p COPII formation, no gene assigned.
- H2O [cytoplasm] + GTP [cytoplasm] + YDR093W_COP_coated [cytoplasm] -> H+ [cytoplasm] + phosphate [cytoplasm] + GDP [cytoplasm] + YDR093W [Golgi]. YDR093W_COPII_common_ERGLA_Ypt1p_Uso1p_bug1p_Bet3p_Bet5p_Trs20p_Trs23p_Trs31p_Trs33p COPII fusion, no gene assigned.
- H2O [cytoplasm] + GTP [cytoplasm] + YDR093W_mature [Golgi] -> H+ [cytoplasm] + phosphate [cytoplasm] + GDP [cytoplasm] + YDR093W_folding [cell envelope]. YDR093W mature LDSV Arf1p Sec3p Sec5p Sec6p Sec8p Sec10p Sec15p Exo70p Exo84p Sec4p Chc1p Clc1p, no gene assigned.
- YDR093W_folding [cell envelope] -> r_4457_fwd_complex [cytoplasm]. r_4457_fwd_complex_formation, no gene assigned.
- YDR093W_folding [cell envelope] -> r_4457_rvs_complex [cytoplasm]. r_4457_rvs_complex_formation, no gene assigned.
- YDR098C_peptide [cytoplasm] -> YDR098C_peptide [nucleus]. Importing YDR098C into n, no gene assigned.
- YDR098C_subunit [nucleus] -> YDR098C_subunit [cytoplasm]. export YDR098C subunit from n, no gene assigned.
- H2O [cytoplasm] + YDR105C_translocate_3 [cytoplasm] -> YDR105C [endoplasmic reticulum] + YDR105C_sp [endoplasmic reticulum]. YDR105C Signal peptidase, no gene assigned.
- YDR105C_sp [endoplasmic reticulum] -> YDR105C_sp [cytoplasm]. YDR105C_export sp to cytosol, no gene assigned.
- 8 Ubiquitin_for_Transfer [cytoplasm] + YDR105C_misf_G5 [endoplasmic reticulum] -> 8 Ubiquitin [cytoplasm] + YDR105C_misf_G6 [cytoplasm]. YDR105C_Survaliancecplx formation of misfoled protein_Yos9p_Hrd1p_Hrd3p, no gene assigned.
- YDR105C_COP_coated [endoplasmic reticulum] -> YDR105C_COP_coated [cytoplasm]. YDR105C_COPII_common_ERGLA_Sec12p_Sar1p_Sec23p_Sec24p_Erv29p COPII formation, no gene assigned.
- H2O [cytoplasm] + GTP [cytoplasm] + YDR105C_COP_coated [cytoplasm] -> H+ [cytoplasm] + phosphate [cytoplasm] + GDP [cytoplasm] + YDR105C [Golgi]. YDR105C_COPII_common_ERGLA_Ypt1p_Uso1p_bug1p_Bet3p_Bet5p_Trs20p_Trs23p_Trs31p_Trs33p COPII fusion, no gene assigned.
- 4 H2O [cytoplasm] + 4 GTP [cytoplasm] + YDR105C_mature [Golgi] -> 4 H+ [cytoplasm] + 4 phosphate [cytoplasm] + 4 GDP [cytoplasm] + YDR105C_mature_CPY_G1 [vacuole]. YDR105C mature CPYI Gga1p Gga2p Arf1p Apl4p Apl2p Apm1p Aps1p Chc1p Clc1p Pep12p Vps45p Vps5p Swa2p, no gene assigned.
- H2O [cytoplasm] + ATP [cytoplasm] + YDR105C_mature_CPY_G1 [vacuole] -> H+ [cytoplasm] + phosphate [cytoplasm] + ADP [cytoplasm] + YDR105C_folding [vacuole]. YDR105C mature CPYII Vps4p Vps27p Apl6p Aps3p Apm3p Apl5p Vam3p, no gene assigned.
- YDR105C_folding [vacuole] -> r_1217_6_fwd_complex [cytoplasm]. r_1217_6_fwd_complex_formation, no gene assigned.
- YDR105C_folding [vacuole] -> r_1217_6_rvs_complex [cytoplasm]. r_1217_6_rvs_complex_formation, no gene assigned.
- 38 H2O [cytoplasm] + 38 ATP [cytoplasm] + YDR135C_translocate_3 [cytoplasm] -> 38 H+ [cytoplasm] + 38 phosphate [cytoplasm] + 38 ADP [cytoplasm] + YDR135C [endoplasmic reticulum]. YDR135C_Post_translation_PSTA_sec_BIP_NEFS_complex, no gene assigned.
- 8 Ubiquitin_for_Transfer [cytoplasm] + YDR135C_misf_G5 [endoplasmic reticulum] -> 8 Ubiquitin [cytoplasm] + YDR135C_misf_G6 [cytoplasm]. YDR135C_Survaliancecplx formation of misfoled protein_Yos9p_Hrd1p_Hrd3p, no gene assigned.
- YDR135C_COP_coated [endoplasmic reticulum] -> YDR135C_COP_coated [cytoplasm]. YDR135C_COPII_common_ERGLA_Sec12p_Sar1p_Sec23p_Sec24p_Erv29p COPII formation, no gene assigned.
- H2O [cytoplasm] + GTP [cytoplasm] + YDR135C_COP_coated [cytoplasm] -> H+ [cytoplasm] + phosphate [cytoplasm] + GDP [cytoplasm] + YDR135C [Golgi]. YDR135C_COPII_common_ERGLA_Ypt1p_Uso1p_bug1p_Bet3p_Bet5p_Trs20p_Trs23p_Trs31p_Trs33p COPII fusion, no gene assigned.
- 4 H2O [cytoplasm] + 4 GTP [cytoplasm] + YDR135C_mature [Golgi] -> 4 H+ [cytoplasm] + 4 phosphate [cytoplasm] + 4 GDP [cytoplasm] + YDR135C_folding [vacuolar membrane]. YDR135C_mature_Direct vacuol transit pathway_Apl6p_Aps3p_Apm3p_Apl5p_Vam3p_Clc1p_Chc1p_Arf1p_Swa2p_Vps1p, no gene assigned.
- YDR135C_folding [vacuolar membrane] -> r_0964_complex [cytoplasm]. r_0964_complex_formation, no gene assigned.
- YDR135C_folding [vacuolar membrane] -> r_1168_1_fwd_complex [cytoplasm]. r_1168_1_fwd_complex_formation, no gene assigned.
- YDR135C_folding [vacuolar membrane] -> r_1168_1_rvs_complex [cytoplasm]. r_1168_1_rvs_complex_formation, no gene assigned.
- YDR148C_peptide [cytoplasm] -> YDR148C_peptide [mitochondrion]. Importing YDR148C into m, no gene assigned.
- YDR148C_subunit [mitochondrion] -> YDR148C_subunit [cytoplasm]. export YDR148C subunit from m, no gene assigned.
- YDR173C_peptide [cytoplasm] -> YDR173C_peptide [nucleus]. Importing YDR173C into n, no gene assigned.
- YDR173C_subunit [nucleus] -> YDR173C_subunit [cytoplasm]. export YDR173C subunit from n, no gene assigned.
- YDR178W_peptide [cytoplasm] -> YDR178W_peptide [mitochondrion]. Importing YDR178W into m, no gene assigned.
- YDR178W_subunit [mitochondrion] -> YDR178W_subunit [cytoplasm]. export YDR178W subunit from m, no gene assigned.
- YDR191W_peptide [cytoplasm] -> YDR191W_peptide [nucleus]. Importing YDR191W into n, no gene assigned.
- YDR191W_subunit [nucleus] -> YDR191W_subunit [cytoplasm]. export YDR191W subunit from n, no gene assigned.
- 6 H2O [cytoplasm] + 6 ATP [cytoplasm] + YDR196C_translocate_3 [cytoplasm] -> 6 H+ [cytoplasm] + 6 phosphate [cytoplasm] + 6 ADP [cytoplasm] + YDR196C [endoplasmic reticulum]. YDR196C_Post_translation_PSTA_sec_BIP_NEFS_complex, no gene assigned.
- 8 Ubiquitin_for_Transfer [cytoplasm] + YDR196C_misf_G5 [endoplasmic reticulum] -> 8 Ubiquitin [cytoplasm] + YDR196C_misf_G6 [cytoplasm]. YDR196C_Survaliancecplx formation of misfoled protein_Yos9p_Hrd1p_Hrd3p, no gene assigned.
- YDR196C_COP_coated [endoplasmic reticulum] -> YDR196C_COP_coated [cytoplasm]. YDR196C_COPII_common_ERGLA_Sec12p_Sar1p_Sec23p_Sec24p_Erv29p COPII formation, no gene assigned.
- H2O [cytoplasm] + GTP [cytoplasm] + YDR196C_COP_coated [cytoplasm] -> H+ [cytoplasm] + phosphate [cytoplasm] + GDP [cytoplasm] + YDR196C [Golgi]. YDR196C_COPII_common_ERGLA_Ypt1p_Uso1p_bug1p_Bet3p_Bet5p_Trs20p_Trs23p_Trs31p_Trs33p COPII fusion, no gene assigned.
- 2 H2O [cytoplasm] + 2 GTP [cytoplasm] + YDR196C_mature [Golgi] -> 2 H+ [cytoplasm] + 2 phosphate [cytoplasm] + 2 GDP [cytoplasm] + YDR196C_mature_COPI_G1 [cytoplasm]. YDR196C mature GLER COPI formation Arf1p Gea1p Gea2p Rer1p Erd2p Cop1p Sec26p Sec27p Sec21p Ret2p Sec28p Ret3p, no gene assigned.
- YDR196C_mature_COPI_G1 [cytoplasm] -> YDR196C_mature [endoplasmic reticulum]. YDR196C mature GLER COPI uncoating and fission Rer1p Ret2p Cop1p Sec27p Sec21p Bet1p, no gene assigned.
- YDR204W_peptide [cytoplasm] -> YDR204W_peptide [mitochondrion]. Importing YDR204W into m, no gene assigned.
- YDR204W_subunit [mitochondrion] -> YDR204W_subunit [cytoplasm]. export YDR204W subunit from m, no gene assigned.
- YDR208W_peptide [cytoplasm] -> YDR208W_peptide [nucleus]. Importing YDR208W into n, no gene assigned.
- YDR208W_subunit [nucleus] -> YDR208W_subunit [cytoplasm]. export YDR208W subunit from n, no gene assigned.
- YDR231C_peptide [cytoplasm] -> YDR231C_peptide [mitochondrion]. Importing YDR231C into m, no gene assigned.
- YDR231C_subunit [mitochondrion] -> YDR231C_subunit [cytoplasm]. export YDR231C subunit from m, no gene assigned.
- YDR232W_peptide [cytoplasm] -> YDR232W_peptide [mitochondrion]. Importing YDR232W into m, no gene assigned.
- YDR232W_subunit [mitochondrion] -> YDR232W_subunit [cytoplasm]. export YDR232W subunit from m, no gene assigned.
- YDR234W_peptide [cytoplasm] -> YDR234W_peptide [mitochondrion]. Importing YDR234W into m, no gene assigned.
- YDR234W_subunit [mitochondrion] -> YDR234W_subunit [cytoplasm]. export YDR234W subunit from m, no gene assigned.
- YDR236C_peptide [cytoplasm] -> YDR236C_peptide [mitochondrion]. Importing YDR236C into m, no gene assigned.
- YDR236C_subunit [mitochondrion] -> YDR236C_subunit [cytoplasm]. export YDR236C subunit from m, no gene assigned.
- YDR256C_peptide [cytoplasm] -> YDR256C_peptide [mitochondrion]. Importing YDR256C into m, no gene assigned.
- YDR256C_subunit [mitochondrion] -> YDR256C_subunit [cytoplasm]. export YDR256C subunit from m, no gene assigned.
- H2O [cytoplasm] + YDR261C_translocate_3 [cytoplasm] -> YDR261C [endoplasmic reticulum] + YDR261C_sp [endoplasmic reticulum]. YDR261C Signal peptidase, no gene assigned.
- YDR261C_sp [endoplasmic reticulum] -> YDR261C_sp [cytoplasm]. YDR261C_export sp to cytosol, no gene assigned.
- 8 Ubiquitin_for_Transfer [cytoplasm] + YDR261C_M9_misf_G5 [endoplasmic reticulum] -> 8 Ubiquitin [cytoplasm] + YDR261C_M9_misf_G6 [cytoplasm]. YDR261C_M9_Survaliancecplx formation of misfoled protein_Yos9p_Hrd1p_Hrd3p, no gene assigned.
- YDR261C_M9_misf_G6 [cytoplasm] -> 30 N-acetyl-alpha-D-glucosamine 1-phosphate [cytoplasm] + 105 D-mannose [endoplasmic reticulum] + YDR261C_misfolding [cytoplasm]. YDR261C M9 ERAD sec Dsk2p Rad23p Png1p Uba1p complex, no gene assigned.
- YDR261C_M8_COP_coated [endoplasmic reticulum] -> YDR261C_M8_COP_coated [cytoplasm]. YDR261C_M8_COPII_common_ERGLA_Sec12p_Sar1p_Sec23p_Sec24p_Erv29p COPII formation, no gene assigned.
- H2O [cytoplasm] + GTP [cytoplasm] + YDR261C_M8_COP_coated [cytoplasm] -> H+ [cytoplasm] + phosphate [cytoplasm] + GDP [cytoplasm] + YDR261C_M8 [Golgi]. YDR261C_M8_COPII_common_ERGLA_Ypt1p_Uso1p_bug1p_Bet3p_Bet5p_Trs20p_Trs23p_Trs31p_Trs33p COPII fusion, no gene assigned.
- H2O [cytoplasm] + GTP [cytoplasm] + YDR261C_M8_GNG_G4_mature [Golgi] -> H+ [cytoplasm] + phosphate [cytoplasm] + GDP [cytoplasm] + YDR261C_folding [cell envelope]. YDR261C M8 GNG G4 mature LDSV Arf1p Sec3p Sec5p Sec6p Sec8p Sec10p Sec15p Exo70p Exo84p Sec4p Chc1p Clc1p, no gene assigned.
- YDR261C_folding [cell envelope] -> r_0370_1_complex [cytoplasm]. r_0370_1_complex_formation, no gene assigned.
- YDR268W_peptide [cytoplasm] -> YDR268W_peptide [mitochondrion]. Importing YDR268W into m, no gene assigned.
- YDR268W_subunit [mitochondrion] -> YDR268W_subunit [cytoplasm]. export YDR268W subunit from m, no gene assigned.
- 25 H2O [cytoplasm] + 25 ATP [cytoplasm] + YDR270W_translocate_3 [cytoplasm] -> 25 H+ [cytoplasm] + 25 phosphate [cytoplasm] + 25 ADP [cytoplasm] + YDR270W [endoplasmic reticulum]. YDR270W_Post_translation_PSTA_sec_BIP_NEFS_complex, no gene assigned.
- 8 Ubiquitin_for_Transfer [cytoplasm] + YDR270W_misf_G5 [endoplasmic reticulum] -> 8 Ubiquitin [cytoplasm] + YDR270W_misf_G6 [cytoplasm]. YDR270W_Survaliancecplx formation of misfoled protein_Yos9p_Hrd1p_Hrd3p, no gene assigned.
- YDR270W_COP_coated [endoplasmic reticulum] -> YDR270W_COP_coated [cytoplasm]. YDR270W_COPII_common_ERGLA_Sec12p_Sar1p_Sec23p_Sec24p_Erv29p COPII formation, no gene assigned.
- H2O [cytoplasm] + GTP [cytoplasm] + YDR270W_COP_coated [cytoplasm] -> H+ [cytoplasm] + phosphate [cytoplasm] + GDP [cytoplasm] + YDR270W [Golgi]. YDR270W_COPII_common_ERGLA_Ypt1p_Uso1p_bug1p_Bet3p_Bet5p_Trs20p_Trs23p_Trs31p_Trs33p COPII fusion, no gene assigned.
- H2O [cytoplasm] + YDR284C_translocate_3 [cytoplasm] -> YDR284C [endoplasmic reticulum] + YDR284C_sp [endoplasmic reticulum]. YDR284C Signal peptidase, no gene assigned.
- YDR284C_sp [endoplasmic reticulum] -> YDR284C_sp [cytoplasm]. YDR284C_export sp to cytosol, no gene assigned.
- 8 Ubiquitin_for_Transfer [cytoplasm] + YDR284C_misf_G5 [endoplasmic reticulum] -> 8 Ubiquitin [cytoplasm] + YDR284C_misf_G6 [cytoplasm]. YDR284C_Survaliancecplx formation of misfoled protein_Yos9p_Hrd1p_Hrd3p, no gene assigned.
- YDR284C_COP_coated [endoplasmic reticulum] -> YDR284C_COP_coated [cytoplasm]. YDR284C_COPII_common_ERGLA_Sec12p_Sar1p_Sec23p_Sec24p_Erv29p COPII formation, no gene assigned.
- H2O [cytoplasm] + GTP [cytoplasm] + YDR284C_COP_coated [cytoplasm] -> H+ [cytoplasm] + phosphate [cytoplasm] + GDP [cytoplasm] + YDR284C [Golgi]. YDR284C_COPII_common_ERGLA_Ypt1p_Uso1p_bug1p_Bet3p_Bet5p_Trs20p_Trs23p_Trs31p_Trs33p COPII fusion, no gene assigned.
- H2O [cytoplasm] + GTP [cytoplasm] + YDR284C_mature [Golgi] -> H+ [cytoplasm] + phosphate [cytoplasm] + GDP [cytoplasm] + YDR284C_folding [cell envelope]. YDR284C mature LDSV Arf1p Sec3p Sec5p Sec6p Sec8p Sec10p Sec15p Exo70p Exo84p Sec4p Chc1p Clc1p, no gene assigned.
- YDR284C_folding [cell envelope] -> r_2352_complex [cytoplasm]. r_2352_complex_formation, no gene assigned.
- YDR284C_folding [cell envelope] -> r_2353_complex [cytoplasm]. r_2353_complex_formation, no gene assigned.
- YDR284C_folding [cell envelope] -> r_2354_complex [cytoplasm]. r_2354_complex_formation, no gene assigned.
- YDR284C_folding [cell envelope] -> r_2355_complex [cytoplasm]. r_2355_complex_formation, no gene assigned.
- YDR284C_folding [cell envelope] -> r_2356_complex [cytoplasm]. r_2356_complex_formation, no gene assigned.
- YDR284C_folding [cell envelope] -> r_2357_complex [cytoplasm]. r_2357_complex_formation, no gene assigned.
- YDR284C_folding [cell envelope] -> r_2358_complex [cytoplasm]. r_2358_complex_formation, no gene assigned.
- YDR284C_folding [cell envelope] -> r_2359_complex [cytoplasm]. r_2359_complex_formation, no gene assigned.
- YDR284C_folding [cell envelope] -> r_3224_complex [cytoplasm]. r_3224_complex_formation, no gene assigned.
- YDR284C_folding [cell envelope] -> r_3225_complex [cytoplasm]. r_3225_complex_formation, no gene assigned.
- YDR284C_folding [cell envelope] -> r_3226_complex [cytoplasm]. r_3226_complex_formation, no gene assigned.
- YDR284C_folding [cell envelope] -> r_3227_complex [cytoplasm]. r_3227_complex_formation, no gene assigned.
- YDR284C_folding [cell envelope] -> r_3228_complex [cytoplasm]. r_3228_complex_formation, no gene assigned.
- YDR284C_folding [cell envelope] -> r_3229_complex [cytoplasm]. r_3229_complex_formation, no gene assigned.
- YDR284C_folding [cell envelope] -> r_3230_complex [cytoplasm]. r_3230_complex_formation, no gene assigned.
- YDR284C_folding [cell envelope] -> r_3231_complex [cytoplasm]. r_3231_complex_formation, no gene assigned.
- YDR284C_folding [cell envelope] -> r_3244_complex [cytoplasm]. r_3244_complex_formation, no gene assigned.
- YDR284C_folding [cell envelope] -> r_3245_complex [cytoplasm]. r_3245_complex_formation, no gene assigned.
- YDR284C_folding [cell envelope] -> r_3246_complex [cytoplasm]. r_3246_complex_formation, no gene assigned.
- YDR284C_folding [cell envelope] -> r_3247_complex [cytoplasm]. r_3247_complex_formation, no gene assigned.
- 15 H2O [cytoplasm] + 15 ATP [cytoplasm] + YDR294C_translocate_3 [cytoplasm] -> 15 H+ [cytoplasm] + 15 phosphate [cytoplasm] + 15 ADP [cytoplasm] + YDR294C [endoplasmic reticulum]. YDR294C_Post_translation_PSTA_sec_BIP_NEFS_complex, no gene assigned.
- 8 Ubiquitin_for_Transfer [cytoplasm] + YDR294C_misf_G5 [endoplasmic reticulum] -> 8 Ubiquitin [cytoplasm] + YDR294C_misf_G6 [cytoplasm]. YDR294C_Survaliancecplx formation of misfoled protein_Yos9p_Hrd1p_Hrd3p, no gene assigned.
- YDR294C_COP_coated [endoplasmic reticulum] -> YDR294C_COP_coated [cytoplasm]. YDR294C_COPII_common_ERGLA_Sec12p_Sar1p_Sec23p_Sec24p_Erv29p COPII formation, no gene assigned.
- H2O [cytoplasm] + GTP [cytoplasm] + YDR294C_COP_coated [cytoplasm] -> H+ [cytoplasm] + phosphate [cytoplasm] + GDP [cytoplasm] + YDR294C [Golgi]. YDR294C_COPII_common_ERGLA_Ypt1p_Uso1p_bug1p_Bet3p_Bet5p_Trs20p_Trs23p_Trs31p_Trs33p COPII fusion, no gene assigned.
- 2 H2O [cytoplasm] + 2 GTP [cytoplasm] + YDR294C_mature [Golgi] -> 2 H+ [cytoplasm] + 2 phosphate [cytoplasm] + 2 GDP [cytoplasm] + YDR294C_mature_COPI_G1 [cytoplasm]. YDR294C mature GLER COPI formation Arf1p Gea1p Gea2p Rer1p Erd2p Cop1p Sec26p Sec27p Sec21p Ret2p Sec28p Ret3p, no gene assigned.
- YDR294C_mature_COPI_G1 [cytoplasm] -> YDR294C_mature [endoplasmic reticulum]. YDR294C mature GLER COPI uncoating and fission Rer1p Ret2p Cop1p Sec27p Sec21p Bet1p, no gene assigned.
- 9 H2O [cytoplasm] + 9 ATP [cytoplasm] + YDR297W_translocate_3 [cytoplasm] -> 9 H+ [cytoplasm] + 9 phosphate [cytoplasm] + 9 ADP [cytoplasm] + YDR297W [endoplasmic reticulum]. YDR297W_Post_translation_PSTA_sec_BIP_NEFS_complex, no gene assigned.
- 8 Ubiquitin_for_Transfer [cytoplasm] + YDR297W_misf_G5 [endoplasmic reticulum] -> 8 Ubiquitin [cytoplasm] + YDR297W_misf_G6 [cytoplasm]. YDR297W_ERADM_sec_Sbh1p_Sss1p_Ssh1p_Cdc48p_Ubx2p_Ufd1p_Npl4p_complex, no gene assigned.
- YDR297W_COP_coated [endoplasmic reticulum] -> YDR297W_COP_coated [cytoplasm]. YDR297W_COPII_common_ERGLA_Sec12p_Sar1p_Sec23p_Sec24p_Erv29p COPII formation, no gene assigned.
- H2O [cytoplasm] + GTP [cytoplasm] + YDR297W_COP_coated [cytoplasm] -> H+ [cytoplasm] + phosphate [cytoplasm] + GDP [cytoplasm] + YDR297W [Golgi]. YDR297W_COPII_common_ERGLA_Ypt1p_Uso1p_bug1p_Bet3p_Bet5p_Trs20p_Trs23p_Trs31p_Trs33p COPII fusion, no gene assigned.
- 2 H2O [cytoplasm] + 2 GTP [cytoplasm] + YDR297W_mature [Golgi] -> 2 H+ [cytoplasm] + 2 phosphate [cytoplasm] + 2 GDP [cytoplasm] + YDR297W_mature_COPI_G1 [cytoplasm]. YDR297W mature GLER COPI formation Arf1p Gea1p Gea2p Rer1p Erd2p Cop1p Sec26p Sec27p Sec21p Ret2p Sec28p Ret3p, no gene assigned.
- YDR297W_mature_COPI_G1 [cytoplasm] -> YDR297W_mature [endoplasmic reticulum]. YDR297W mature GLER COPI uncoating and fission Rer1p Ret2p Cop1p Sec27p Sec21p Bet1p, no gene assigned.
- YDR297W_mature [endoplasmic reticulum] -> YDR297W_folding [endoplasmic reticulum membrane]. YDR297W_mature_GLER3_final demand, no gene assigned.
- YDR297W_folding [endoplasmic reticulum membrane] -> r_0259_complex [cytoplasm]. r_0259_complex_formation, no gene assigned.
- YDR297W_folding [endoplasmic reticulum membrane] -> r_0261_complex [cytoplasm]. r_0261_complex_formation, no gene assigned.